Starch and sucrose metabolism in Streptococcus pyogenes STAB902
Subsystem of 1437007.3 (emmamglass/PATHGENN), a genome-scale metabolic model of Streptococcus pyogenes STAB902. It holds 12 reactions and 15 genes.
The model file names no subsystems; reactions are grouped by the subsystem or pathway that their identifiers have in BiGG, VMH, KEGG or MetaCyc, so a group may be only a fragment of its pathway.
Identifiers like axl:AXY_17360 are KEGG genes, often of other species, which seem to stand in for this genome's matching genes.

1. 1,4-alpha-D-Glucan:orthophosphate alpha-D-glucosyltransferase (rxn31426_c), EC 2.4.1.1
   Amylose + Glucose-1-phosphate <=> Starch + Phosphate  (cytosol)
   Genes: axl:AXY_17360 or spg:SpyM3_0981 or spg:SpyM3_0980

2. Protein-N(pai)-phosphohistidine:sugar N(pai)-phosphotransferase (rxn15449_c), EC 2.7.1.69
   Maltose + Protein N-pros-phosphohistidine <=> maltose-6-phosphate + Protein histidine  (cytosol)
   Genes: spg:SpyM3_1708

3. rxn11965 (rxn11965_c), EC 2.7.1.69
   TRHL + Protein N-pros-phosphohistidine <=> Trehalose 6-phosphate + Protein histidine  (cytosol)
   Genes: spg:SpyM3_1786

4. Alpha,Alpha-Trehalose-6-Phosphate Phosphoglucohydrolase (rxn15073_c), EC 3.2.1.122
   Trehalose 6-phosphate + H2O <=> ALPHA-D-GLUCOSE + 6-O-phosphonato-alpha-D-glucopyranose  (cytosol)
   Genes: spg:SpyM3_1785

5. R06088 (rxn28256_c), EC 3.2.1.20, 3.2.1.26, 3.2.1.48
   Sucrose + H2O <=> FRUCTOSE + ALPHA-D-GLUCOSE  (cytosol)
   Genes: kpj:N559_3834 or spg:SpyM3_1570

6. Isomaltose 6-alpha-D-glucanohydrolase (rxn15233_c), EC 3.2.1.10
   Brachiose + H2O <=> beta-D-Glucose + ALPHA-D-GLUCOSE  (cytosol)
   Genes: tur:AT726_07565

7. Cellobiose Glucohydrolase (rxn33580_c), EC 3.2.1.21
   CELB + H2O <=> 2 beta-D-Glucose  (cytosol)
   Genes: noa:BKM31_32915 or spg:SpyM3_1293

8. Hexokinase (rxn38344_c), EC 2.7.1.1, 2.7.1.4
   ATP + FRUCTOSE <=> ADP + H+ + 6-O-phosphonato-beta-D-fructofuranose  (cytosol)
   Genes: spg:SpyM3_1567

9. R06212 (rxn15604_c), EC 2.7.1.69
   Sucrose + Protein N-pros-phosphohistidine <=> 6-Phosphosucrose + Protein histidine  (cytosol)
   Genes: spg:SpyM3_1569 or cac:CA_C0423

10. Beta-Fructofuranosidase (rxn30018_c), EC 3.2.1.26
   6-Phosphosucrose + H2O <=> D-Fructose + D-glucose-6-phosphate  (cytosol)
   Genes: kpj:N559_3834 or spg:SpyM3_1570

11. D-Glucoside glucohydrolase (rxn06403_c), EC 3.2.1.21
   D-Glucoside + H2O <=> ROH + D-Glucose  (cytosol)
   Genes: noa:BKM31_32915 or spg:SpyM3_1293

12. beta-D-Glucose 1-phosphate 1,6-phosphomutase (rxn01967_c), EC 5.4.2.6
   beta-D-Glucose 1-phosphate <=> beta-D-Glucose 6-phosphate  (cytosol)
   Genes: spat:A0O21_02840

Genes: axl:AXY_17360, spg:SpyM3_0981, spg:SpyM3_0980, spg:SpyM3_1708, kpj:N559_3834, spg:SpyM3_1570, noa:BKM31_32915, spg:SpyM3_1293, tur:AT726_07565, spg:SpyM3_1785, spat:A0O21_02840, spg:SpyM3_1786, spg:SpyM3_1569, cac:CA_C0423, spg:SpyM3_1567